Biosynthesis of cofactors - Mycobacterium marinum M (part 2 of 2)
KEGG pathway mmi01240
Organism: Mycobacterium marinum M (Prokaryotes > Bacteria > Actinomycetota > Mycobacterium)
Projected from a reference pathway through KEGG orthologs, so not all of it need apply to this organism.

[De novo pyrimidine biosynthesis, glutamine (+ PRPP) => UMP (module M00051, partly present)]
(5) Orotate + 5-Phospho-alpha-D-ribose 1-diphosphate => Orotidine 5'-phosphate. Orotidine 5'-phosphate + Diphosphate <=> Orotate + 5-Phospho-alpha-D-ribose 1-diphosphate (R01870, EC 2.4.2.10). Catalysed by orotate phosphoribosyltransferase: pyrE (MMAR_0649).
(6) Orotidine 5'-phosphate => UMP. Orotidine 5'-phosphate <=> UMP + CO2 (R00965, EC 4.1.1.23). Catalysed by orotidine-5'-phosphate decarboxylase: pyrF (MMAR_2200).

[Menaquinone biosynthesis, chorismate (+ polyprenyl-PP) => menaquinol (module M00116, partly present)]
(1) Chorismate <=> Isochorismate. Reaction R01717. No gene is listed for this step.
(2) Isochorismate => 2-Succinyl-5-enolpyruvyl-6-hydroxy-3-cyclohexene-1-carboxylate. Isochorismate + 2-Oxoglutarate <=> 2-Succinyl-5-enolpyruvyl-6-hydroxy-3-cyclohexene-1-carboxylate + CO2 (R08165, EC 2.2.1.9). Catalysed by 2-succinyl-5-enolpyruvyl-6-hydroxy-3-cyclohexene-1-carboxylate synthase: menD (MMAR_0901).
(3) 2-Succinyl-5-enolpyruvyl-6-hydroxy-3-cyclohexene-1-carboxylate => (1R,6R)-6-Hydroxy-2-succinylcyclohexa-2,4-diene-1-carboxylate. Reaction R08166. No gene is listed for this step.
(4) (1R,6R)-6-Hydroxy-2-succinylcyclohexa-2,4-diene-1-carboxylate => 2-Succinylbenzoate. 2-Succinylbenzoate + H2O <=> (1R,6R)-6-Hydroxy-2-succinylcyclohexa-2,4-diene-1-carboxylate (R04031, EC 4.2.1.113). Catalysed by o-succinylbenzoate synthase: menC (MMAR_0899).
(5) 2-Succinylbenzoate => 2-Succinylbenzoyl-CoA. ATP + 2-Succinylbenzoate + CoA <=> AMP + Diphosphate + 2-Succinylbenzoyl-CoA (R04030, EC 6.2.1.26). Catalysed by o-succinylbenzoate---CoA ligase: menE (MMAR_0888).
(6) 2-Succinylbenzoyl-CoA => 1,4-Dihydroxy-2-naphthoyl-CoA. 2-Succinylbenzoyl-CoA <=> 1,4-Dihydroxy-2-naphthoyl-CoA + H2O (R07263, EC 4.1.3.36). Catalysed by naphthoate synthase: menB (MMAR_0895).
(7) 1,4-Dihydroxy-2-naphthoyl-CoA => 1,4-Dihydroxy-2-naphthoate. 1,4-Dihydroxy-2-naphthoyl-CoA + H2O <=> 1,4-Dihydroxy-2-naphthoate + CoA (R07262, EC 3.1.2.28). Catalysed by 1,4-dihydroxy-2-naphthoyl-CoA hydrolase: MMAR_2721.
(8) 1,4-Dihydroxy-2-naphthoate + all-trans-Polyprenyl diphosphate => Demethylmenaquinol. all-trans-Polyprenyl diphosphate + 1,4-Dihydroxy-2-naphthoate <=> Demethylmenaquinol + Diphosphate + CO2 (R10757, EC 2.5.1.74). Catalysed by 1,4-dihydroxy-2-naphthoate polyprenyltransferase: menA (MMAR_0880).
(9) Demethylmenaquinol => Menaquinol. Demethylmenaquinol + S-Adenosyl-L-methionine <=> Menaquinol + S-Adenosyl-L-homocysteine (R09736, EC 2.1.1.163). Catalysed by demethylmenaquinone methyltransferase / 2-methoxy-6-polyprenyl-1,4-benzoquinol methylase: menH (MMAR_0907).

[Tetrahydrofolate biosynthesis, mediated by ribA and trpF, GTP => THF (module M00840, partly present)]
(1) GTP => 2,5-Diamino-6-(5-phospho-D-ribosylamino)pyrimidin-4(3H)-one. Reaction R00425 (ribA2, ribA1), as in step 1 of module M00125.
(2) 2,5-Diamino-6-(5-phospho-D-ribosylamino)pyrimidin-4(3H)-one => Dihydroneopterin phosphate. Reaction R11072. No gene is listed for this step.
(3) Dihydroneopterin phosphate => 7,8-Dihydroneopterin. Reaction R04621. No gene is listed for this step.
(4) 7,8-Dihydroneopterin => 6-(Hydroxymethyl)-7,8-dihydropterin. 7,8-Dihydroneopterin <=> Glycolaldehyde + 6-(Hydroxymethyl)-7,8-dihydropterin (R03504, EC 4.1.2.25). Catalysed by 7,8-dihydroneopterin aldolase/epimerase/oxygenase: folB (MMAR_5110).
(5) 6-(Hydroxymethyl)-7,8-dihydropterin => 6-Hydroxymethyl-7,8-dihydropterin diphosphate. ATP + 6-(Hydroxymethyl)-7,8-dihydropterin <=> AMP + 6-Hydroxymethyl-7,8-dihydropterin diphosphate (R03503, EC 2.7.6.3). Catalysed by 2-amino-4-hydroxy-6-hydroxymethyldihydropteridine diphosphokinase: folK (MMAR_5109).
(6) From the product of step 4: 6-(Hydroxymethyl)-7,8-dihydropterin => Dihydropteroate. 6-(Hydroxymethyl)-7,8-dihydropterin + 4-Aminobenzoate <=> Dihydropteroate + H2O (R03066, EC 2.5.1.15). Catalysed by dihydropteroate synthase: folP1 (MMAR_5111).
(7) From the product of step 5: 6-Hydroxymethyl-7,8-dihydropterin diphosphate => Dihydropteroate. 6-Hydroxymethyl-7,8-dihydropterin diphosphate + 4-Aminobenzoate <=> Diphosphate + Dihydropteroate (R03067, EC 2.5.1.15). Catalysed by dihydropteroate synthase: folP1.
(8) Dihydropteroate => Dihydrofolate. ATP + Dihydropteroate + L-Glutamate <=> ADP + Orthophosphate + Dihydrofolate (R02237, EC 6.3.2.12, 6.3.2.17). Catalysed by dihydrofolate synthase / folylpolyglutamate synthase: folC (MMAR_3771).
(9) Dihydrofolate <=> Tetrahydrofolate. Tetrahydrofolate + NAD+ <=> Dihydrofolate + NADH + H+ (R00936, EC 1.5.1.3). Catalysed by dihydrofolate reductase: dfrA (MMAR_1957). Alternatively: Tetrahydrofolate + NADP+ <=> Dihydrofolate + NADPH + H+ (R00939, EC 1.5.1.3). Catalysed by dihydrofolate reductase: dfrA.

[Thiamine biosynthesis, prokaryotes, AIR (+ DXP/glycine) => TMP/TPP (module M00895, partly present)]
(1) Sulfur-carrier protein => Adenylyl-[sulfur-carrier protein]. Reaction R07459. No gene is listed for this step.
(2) Adenylyl-[sulfur-carrier protein] => Thiocarboxy-[sulfur-carrier protein]. Reaction R07461. No gene is listed for this step.
(3) New starting compound: Glycine => Iminoglycine. Glycine + Oxygen <=> Iminoglycine + Hydrogen peroxide (R07463, EC 1.4.3.19). Catalysed by glycine oxidase: thiO (MMAR_0718).
(4) 1-Deoxy-D-xylulose 5-phosphate + Iminoglycine + Thiocarboxy-[sulfur-carrier protein] => 2-[(2R,5Z)-2-Carboxy-4-methylthiazol-5(2H)-ylidene]ethyl phosphate. 1-Deoxy-D-xylulose 5-phosphate + Iminoglycine + Thiocarboxy-[sulfur-carrier protein] <=> 2-[(2R,5Z)-2-Carboxy-4-methylthiazol-5(2H)-ylidene]ethyl phosphate + Sulfur-carrier protein + 2 H2O (R10247, EC 2.8.1.10). Catalysed by thiazole synthase: thiG (MMAR_0720).
(5) 2-[(2R,5Z)-2-Carboxy-4-methylthiazol-5(2H)-ylidene]ethyl phosphate => 2-(2-Carboxy-4-methylthiazol-5-yl)ethyl phosphate. Reaction R09977. No gene is listed for this step.
(6) New starting compound: Aminoimidazole ribotide => 4-Amino-2-methyl-5-(phosphooxymethyl)pyrimidine. Aminoimidazole ribotide + S-Adenosyl-L-methionine <=> 4-Amino-2-methyl-5-(phosphooxymethyl)pyrimidine + 5'-Deoxyadenosine + L-Methionine + Formate + CO (R03472, EC 4.1.99.17). Catalysed by phosphomethylpyrimidine synthase: thiC (MMAR_0735).
(7) 4-Amino-2-methyl-5-(phosphooxymethyl)pyrimidine => 4-Amino-5-hydroxymethyl-2-methylpyrimidine diphosphate. ATP + 4-Amino-2-methyl-5-(phosphooxymethyl)pyrimidine <=> ADP + 4-Amino-5-hydroxymethyl-2-methylpyrimidine diphosphate (R04509, EC 2.7.4.7). Catalysed by hydroxymethylpyrimidine/phosphomethylpyrimidine kinase: thiD (MMAR_0734).
(8) 4-Amino-5-hydroxymethyl-2-methylpyrimidine diphosphate + 2-(2-Carboxy-4-methylthiazol-5-yl)ethyl phosphate => Thiamin monophosphate. 4-Amino-5-hydroxymethyl-2-methylpyrimidine diphosphate + 2-(2-Carboxy-4-methylthiazol-5-yl)ethyl phosphate <=> Thiamin monophosphate + Diphosphate + CO2 (R10712, EC 2.5.1.3). Catalysed by thiamine-phosphate pyrophosphorylase: thiE (MMAR_0717).
(9) Thiamin monophosphate => Thiamin diphosphate. ATP + Thiamin monophosphate <=> ADP + Thiamin diphosphate (R00617, EC 2.7.4.16). Catalysed by thiamine-monophosphate kinase: thiL (MMAR_1735).

[Molybdenum cofactor biosynthesis, GTP => molybdenum cofactor (module M00880, partly present)]
(1) GTP => (8S)-3',8-Cyclo-7,8-dihydroguanosine 5'-triphosphate. GTP + S-Adenosyl-L-methionine + Reduced acceptor <=> (8S)-3',8-Cyclo-7,8-dihydroguanosine 5'-triphosphate + 5'-Deoxyadenosine + L-Methionine + Acceptor (R09394, EC 4.1.99.22). Catalysed by GTP 3',8-cyclase: moaA2 (MMAR_4663).
(2) (8S)-3',8-Cyclo-7,8-dihydroguanosine 5'-triphosphate => Precursor Z. (8S)-3',8-Cyclo-7,8-dihydroguanosine 5'-triphosphate + H2O <=> Precursor Z + Diphosphate (R11372, EC 4.6.1.17). Catalysed by cyclic pyranopterin monophosphate synthase: moaC2 (MMAR_4668).
(3) Precursor Z => Molybdopterin. Precursor Z + 2 Thiocarboxy-[sulfur-carrier protein] <=> Molybdopterin + 2 Sulfur-carrier protein (R09395, EC 2.8.1.12). Catalysed by molybdopterin synthase catalytic subunit: moaE2 (MMAR_4666).
(4) Molybdopterin => Adenylated molybdopterin. Reaction R09726. No gene is listed for this step.
(5) Adenylated molybdopterin => Molybdoenzyme molybdenum cofactor. Adenylated molybdopterin + Molybdate <=> Molybdoenzyme molybdenum cofactor + AMP + H2O (R09735, EC 2.10.1.1). Catalysed by molybdopterin molybdotransferase: moeA2 (MMAR_0756), moeA1 (MMAR_4520).

[C1-unit interconversion, prokaryotes (module M00140, partly present)]
(1) Tetrahydrofolate => 5,10-Methylenetetrahydrofolate. 5,10-Methylenetetrahydrofolate + Glycine + H2O <=> Tetrahydrofolate + L-Serine (R00945, EC 2.1.2.1). Catalysed by glycine hydroxymethyltransferase: glyA2 (MMAR_0208), glyA1 (MMAR_4375).
(2) 5,10-Methylenetetrahydrofolate <=> 5,10-Methenyltetrahydrofolate. 5,10-Methylenetetrahydrofolate + NADP+ <=> 5,10-Methenyltetrahydrofolate + NADPH (R01220, EC 1.5.1.5). Catalysed by methylenetetrahydrofolate dehydrogenase (NADP+) / methenyltetrahydrofolate cyclohydrolase: folD (MMAR_1176).
(3) 5,10-Methenyltetrahydrofolate <=> 10-Formyltetrahydrofolate. 5,10-Methenyltetrahydrofolate + H2O <=> 10-Formyltetrahydrofolate + H+ (R01655, EC 3.5.4.9). Catalysed by methylenetetrahydrofolate dehydrogenase (NADP+) / methenyltetrahydrofolate cyclohydrolase: folD.
(4) 10-Formyltetrahydrofolate => Tetrahydrofolate. Reaction R00943. No gene is listed for this step.

[Further reactions]
- Cobalt-sirohydrochlorin => Cobalt-factor III. Cobalt-sirohydrochlorin + S-Adenosyl-L-methionine <=> Cobalt-factor III + S-Adenosyl-L-homocysteine (R05808, EC 2.1.1.151). Catalysed by precorrin-2 C20-methyltransferase / precorrin-3B C17-methyltransferase: cobI.
- Cobalt-precorrin 4 => Cobalt-precorrin 5A. Cobalt-precorrin 4 + S-Adenosyl-L-methionine <=> Cobalt-precorrin 5A + S-Adenosyl-L-homocysteine (R05810, EC 2.1.1.271). Catalysed by precorrin-4/cobalt-precorrin-4 C11-methyltransferase: cobM.
- Cobalt-precorrin 6 => Cobalt-dihydro-precorrin 6. Cobalt-precorrin 6 + NADH + H+ <=> Cobalt-dihydro-precorrin 6 + NAD+ (R05812, EC 1.3.1.106). Catalysed by precorrin-6A/cobalt-precorrin-6A reductase: cobK.
- Cobalt-dihydro-precorrin 6 => Cobalt-precorrin 7. Cobalt-dihydro-precorrin 6 + S-Adenosyl-L-methionine <=> Cobalt-precorrin 7 + S-Adenosyl-L-homocysteine + CO2 (R07774, EC 2.1.1.196). Catalysed by precorrin-6B C5,15-methyltransferase / cobalt-precorrin-6B C5,C15-methyltransferase: cobL.
- Cobalt-precorrin 7 => Cobalt-precorrin 8. Cobalt-precorrin 7 + S-Adenosyl-L-methionine <=> Cobalt-precorrin 8 + S-Adenosyl-L-homocysteine (R07775, EC 2.1.1.289). Catalysed by precorrin-6B C5,15-methyltransferase / cobalt-precorrin-6B C5,C15-methyltransferase: cobL.
- Cobalt-precorrin 8 <=> Cobyrinate (R05814, EC 5.4.99.60). Catalysed by precorrin-8X/cobalt-precorrin-8 methylmutase: cobH.
- Cobyrinate => Cob(II)yrinate a,c diamide. Cobyrinate + 2 L-Glutamine + 2 ATP + 2 H2O <=> Cob(II)yrinate a,c diamide + 2 L-Glutamate + 2 ADP + 2 Orthophosphate (R05815, EC 6.3.5.11). Catalysed by cobyrinic acid a,c-diamide synthase: cobB.
- 3-Ketoglutaryl-[acp] methyl ester => 3-Hydroxyglutaryl-[acp] methyl ester. 3-Ketoglutaryl-[acp] methyl ester + NADPH + H+ <=> 3-Hydroxyglutaryl-[acp] methyl ester + NADP+ (R10116, EC 1.1.1.100). Catalysed by 3-oxoacyl-[acyl-carrier protein] reductase: MMAR_0306, fabG4 (MMAR_0503), MMAR_1568, MMAR_2633, MMAR_3383, fab (MMAR_4033), MMAR_4756, MMAR_5288.
- 3-Ketopimeloyl-[acp] methyl ester => 3-Hydroxypimeloyl-[acp] methyl ester. 3-Ketopimeloyl-[acp] methyl ester + NADPH + H+ <=> 3-Hydroxypimeloyl-[acp] methyl ester + NADP+ (R10120, EC 1.1.1.100). Catalysed by 3-oxoacyl-[acyl-carrier protein] reductase: MMAR_0306, fabG4, MMAR_1568, MMAR_2633, MMAR_3383, fab, MMAR_4756, MMAR_5288.
- Chorismate <=> 4-Hydroxybenzoate. 4-Hydroxybenzoate + Pyruvate <=> Chorismate (R01302, EC 4.1.3.40). Catalysed by chorismate lyase: MMAR_1760.
- 2-Methoxy-6-all-trans-polyprenyl-1,4-benzoquinol => 5-Methoxy-2-methyl-3-(all-trans-polyprenyl)benzene-1,4-diol. S-Adenosyl-L-methionine + 2-Methoxy-6-all-trans-polyprenyl-1,4-benzoquinol <=> S-Adenosyl-L-homocysteine + 5-Methoxy-2-methyl-3-(all-trans-polyprenyl)benzene-1,4-diol (R09737, EC 2.1.1.201). Catalysed by demethylmenaquinone methyltransferase / 2-methoxy-6-polyprenyl-1,4-benzoquinol methylase: menH.
- D-Fructose 6-phosphate => D-Mannose 6-phosphate. D-Mannose 6-phosphate <=> D-Fructose 6-phosphate (R00772, EC 5.3.1.8). Catalysed by mannose-6-phosphate isomerase: manA (MMAR_1287).
- D-Mannose 1-phosphate => GDP-mannose. GTP + D-Mannose 1-phosphate <=> Diphosphate + GDP-mannose (R00885, EC 2.7.7.13). Catalysed by mannose-1-phosphate guanylyltransferase: manB (MMAR_1277).
- D-Glucose 1-phosphate => UDP-glucose. UTP + D-Glucose 1-phosphate <=> Diphosphate + UDP-glucose (R00289, EC 2.7.7.9). Catalysed by UTP--glucose-1-phosphate uridylyltransferase: galU (MMAR_4521).
- UDP-glucose => UDP-glucuronate. UDP-glucose + H2O + 2 NAD+ <=> UDP-glucuronate + 2 NADH + 2 H+ (R00286, EC 1.1.1.22). Catalysed by UDPglucose 6-dehydrogenase: udgA (MMAR_0603).
- 2-Oxo-3-hydroxy-4-phosphobutanoate <=> O-Phospho-4-hydroxy-L-threonine. O-Phospho-4-hydroxy-L-threonine + 2-Oxoglutarate <=> 2-Oxo-3-hydroxy-4-phosphobutanoate + L-Glutamate (R05085, EC 2.6.1.52). Catalysed by phosphoserine aminotransferase: serC (MMAR_4648).
- Pyridoxine phosphate => Pyridoxal phosphate. Pyridoxine phosphate + Oxygen <=> Hydrogen peroxide + Pyridoxal phosphate (R00278, EC 1.4.3.5). Catalysed by pyridoxamine 5'-phosphate oxidase: pdxH (MMAR_4642).
- (2S)-2-Phospholactate => (2S)-Lactyl-2-diphospho-5'-guanosine. (2S)-2-Phospholactate + GTP <=> (2S)-Lactyl-2-diphospho-5'-guanosine + Diphosphate (R09397, EC 2.7.7.68). Catalysed by 2-phospho-L-lactate/phosphoenolpyruvate guanylyltransferase: MMAR_1731.
- (2S)-Lactyl-2-diphospho-5'-guanosine + 7,8-Didemethyl-8-hydroxy-5-deazariboflavin => Coenzyme F420-0. 7,8-Didemethyl-8-hydroxy-5-deazariboflavin + (2S)-Lactyl-2-diphospho-5'-guanosine <=> Coenzyme F420-0 + GMP (R09398, EC 2.7.8.28). Catalysed by LPPG:FO 2-phospho-L-lactate transferase: fbiA (MMAR_1281).
- 3-Aminopropanal => beta-Alanine. 3-Aminopropanal + NAD+ + H2O <=> beta-Alanine + NADH + H+ (R00904, EC 1.2.1.3). Catalysed by aldehyde dehydrogenase (NAD+): MMAR_0359, MMAR_0472, MMAR_2875, MMAR_3965, aldA_1 (MMAR_4246), aldA_2 (MMAR_4322), MMAR_4714, aldA (MMAR_4928).
- 8-Amino-7-(carboxyamino)nonanoate => Dethiobiotin. 8-Amino-7-(carboxyamino)nonanoate + ATP <=> Dethiobiotin + ADP + Orthophosphate (R12934, EC 6.3.3.3). Catalysed by dethiobiotin synthetase: bioD.
- L-Glutamate => gamma-L-Glutamyl-L-cysteine. ATP + L-Glutamate + L-Cysteine <=> ADP + Orthophosphate + gamma-L-Glutamyl-L-cysteine (R00894, EC 6.3.2.2). Catalysed by glutamate---cysteine ligase: gshA (MMAR_5215).
- D-Ribose 5-phosphate + D-Glyceraldehyde 3-phosphate + L-Glutamine => Pyridoxal phosphate. D-Ribose 5-phosphate + D-Glyceraldehyde 3-phosphate + L-Glutamine <=> Pyridoxal phosphate + L-Glutamate + 3 H2O + Orthophosphate (R10089, EC 4.3.3.6). Catalysed by pyridoxal 5'-phosphate synthase pdxS subunit: snzP (MMAR_2094); pyridoxal 5'-phosphate synthase pdxT subunit: snoP (MMAR_2096).
- Chorismate => 4-Amino-4-deoxychorismate. Chorismate + L-Glutamine <=> 4-Amino-4-deoxychorismate + L-Glutamate (R01716, EC 2.6.1.85). Catalysed by para-aminobenzoate synthetase component II: trpG (MMAR_0015); para-aminobenzoate synthetase component I: pabD (MMAR_4488).
- 4-Amino-4-deoxychorismate => 4-Aminobenzoate. 4-Amino-4-deoxychorismate <=> 4-Aminobenzoate + Pyruvate (R05553, EC 4.1.3.38). Catalysed by 4-amino-4-deoxychorismate lyase: pabC (MMAR_4873).
- 2,3-Dimethyl-5-phytylquinol <=> gamma-Tocopherol (R07502, EC 5.5.1.24). Catalysed by tocopherol cyclase: MMAR_3430.
- 2-Methyl-6-phytylquinol <=> delta-Tocopherol (R07503, EC 5.5.1.24). Catalysed by tocopherol cyclase: MMAR_3430.
- Phylloquinone => Phylloquinol. Phylloquinone + NADH + H+ <=> Phylloquinol + NAD+ (R03816, EC 1.6.5.2). Catalysed by NAD(P)H dehydrogenase (quinone): MMAR_1713.
- Heme => Heme O. Heme + H2O + trans,trans-Farnesyl diphosphate <=> Heme O + Diphosphate (R07411, EC 2.5.1.141). Catalysed by heme o synthase: ctaB (MMAR_2255).
- Heme O => Heme A. Heme O + H2O + 2 Acceptor <=> Heme A + 2 Reduced acceptor (R07412, EC 1.17.99.9). Catalysed by heme a synthase: MMAR_2261.
- GTP => 7,8-Dihydroneopterin 3'-triphosphate. GTP + H2O <=> 7,8-Dihydroneopterin 3'-triphosphate + Formate (R00424, EC 3.5.4.16). Catalysed by GTP cyclohydrolase IA: folE_1 (MMAR_2992), folE (MMAR_5112).
- 7,8-Dihydroneopterin 3'-triphosphate => 6-Pyruvoyltetrahydropterin. 7,8-Dihydroneopterin 3'-triphosphate <=> 6-Pyruvoyltetrahydropterin + Triphosphate (R04286, EC 4.2.3.12). Catalysed by 6-pyruvoyltetrahydropterin/6-carboxytetrahydropterin synthase: MMAR_3376.
- 4-Methyl-5-(2-phosphooxyethyl)thiazole + 4-Amino-5-hydroxymethyl-2-methylpyrimidine diphosphate => Thiamin monophosphate. 4-Amino-5-hydroxymethyl-2-methylpyrimidine diphosphate + 4-Methyl-5-(2-phosphooxyethyl)thiazole <=> Diphosphate + Thiamin monophosphate (R03223, EC 2.5.1.3). Catalysed by thiamine-phosphate pyrophosphorylase: thiE.
- Menaquinone => Menaquinol. Menaquinone + H+ + NADH <=> Menaquinol + NAD+ (R02964, EC 1.6.5.2). Catalysed by NAD(P)H dehydrogenase (quinone): MMAR_1713.
- NAD+ => NADP+. ATP + NAD+ <=> ADP + NADP+ (R00104, EC 2.7.1.23). Catalysed by NAD+ kinase: ppnK (MMAR_2500).
- Dihydrofolate <=> Folate. Dihydrofolate + NAD+ <=> Folate + NADH + H+ (R02235, EC 1.5.1.3). Catalysed by dihydrofolate reductase: dfrA.
- Folate => Tetrahydrofolate. Tetrahydrofolate + 2 NAD+ <=> Folate + 2 NADH + 2 H+ (R00937, EC 1.5.1.3). Catalysed by dihydrofolate reductase: dfrA.
- Tetrahydrofolate <=> THF-L-glutamate. ATP + Tetrahydrofolate + L-Glutamate <=> ADP + Orthophosphate + THF-L-glutamate (R00942, EC 6.3.2.17). Catalysed by dihydrofolate synthase / folylpolyglutamate synthase: folC.
- Folate => Tetrahydrofolate. Tetrahydrofolate + 2 NADP+ <=> Folate + 2 NADPH + 2 H+ (R00940, EC 1.5.1.3). Catalysed by dihydrofolate reductase: dfrA.
- Dihydrofolate <=> Folate. Dihydrofolate + NADP+ <=> Folate + NADPH + H+ (R02236, EC 1.5.1.3). Catalysed by dihydrofolate reductase: dfrA.
- UDP-glucuronate <=> UDP-D-galacturonate (R01385, EC 5.1.3.6). Catalysed by UDP-glucuronate 4-epimerase: MMAR_2896.
- 4-Amino-5-hydroxymethyl-2-methylpyrimidine => 4-Amino-2-methyl-5-(phosphooxymethyl)pyrimidine. ATP + 4-Amino-5-hydroxymethyl-2-methylpyrimidine <=> ADP + 4-Amino-2-methyl-5-(phosphooxymethyl)pyrimidine (R03471, EC 2.7.1.49). Catalysed by hydroxymethylpyrimidine/phosphomethylpyrimidine kinase: thiD.
- Enzyme N6-(dihydrolipoyl)lysine <=> Enzyme N6-(lipoyl)lysine. Enzyme N6-(dihydrolipoyl)lysine + NAD+ <=> Enzyme N6-(lipoyl)lysine + NADH + H+ (R07618, EC 1.8.1.4). Catalysed by dihydrolipoyl dehydrogenase: lpd (MMAR_0785).
- L-Methionine => S-Adenosyl-L-methionine. Orthophosphate + Diphosphate + S-Adenosyl-L-methionine <=> ATP + L-Methionine + H2O (R00177, EC 2.5.1.6). Catalysed by S-adenosylmethionine synthetase: metK (MMAR_2205).
- Nicotinamide => Nicotinate. Nicotinamide + H2O <=> Nicotinate + Ammonia (R01268, EC 3.5.1.19). Catalysed by nicotinamidase/pyrazinamidase: pncA (MMAR_3016).
- Nicotinate => Nicotinate D-ribonucleotide. Nicotinate D-ribonucleotide + Diphosphate + ADP + Orthophosphate <=> Nicotinate + 5-Phospho-alpha-D-ribose 1-diphosphate + ATP + H2O + H+ (R01724, EC 6.3.4.21). Catalysed by nicotinate phosphoribosyltransferase: pncB (MMAR_4068).
- Cob(I)alamin => Cobamide coenzyme. ATP + Cob(I)alamin <=> Triphosphate + Cobamide coenzyme (R01492, EC 2.5.1.17). Catalysed by cob(I)alamin adenosyltransferase: MMAR_4084; cob(I)alamin adenosyltransferase: cobO.
- L-Cysteine => [Enzyme]-S-sulfanylcysteine. [Enzyme]-cysteine + L-Cysteine <=> [Enzyme]-S-sulfanylcysteine + L-Alanine (R07460, EC 2.8.1.7). Catalysed by cysteine desulfurase: iscS (MMAR_1689).
- Reduced FMN => Dimethylbenzimidazole. Reduced FMN + Oxygen <=> Dimethylbenzimidazole + D-Erythrose 4-phosphate + H2O (R09083, EC 1.13.11.79). Catalysed by 5,6-dimethylbenzimidazole synthase: MMAR_0555.
- 7,8-Dihydrobiopterin => Tetrahydrobiopterin. Tetrahydrobiopterin + NADP+ <=> 7,8-Dihydrobiopterin + NADPH + H+ (R11765, EC 1.5.1.3). Catalysed by dihydrofolate reductase: dfrA.
- THF-polyglutamate <=> THF-polyglutamate. ATP + THF-polyglutamate(n) + L-Glutamate <=> ADP + Orthophosphate + THF-polyglutamate(n+1) (R04241, EC 6.3.2.17). Catalysed by dihydrofolate synthase / folylpolyglutamate synthase: folC.

[Modules complete in this genome]
- Adenine ribonucleotide biosynthesis, IMP => ADP,ATP (M00049)
- Pyrimidine ribonucleotide biosynthesis, UMP => UDP/UTP,CDP/CTP (M00052)
- NAD biosynthesis, aspartate => quinolinate => NAD (M00115)
- Pantothenate biosynthesis, valine/L-aspartate => pantothenate (M00119)
- Coenzyme A biosynthesis, pantothenate => CoA (M00120)
- Cobalamin biosynthesis, cobyrinate a,c-diamide => cobalamin (M00122)
- Biotin biosynthesis, pimeloyl-ACP/CoA => biotin (M00123)
- Siroheme biosynthesis, glutamyl-tRNA => siroheme (M00846)
- Lipoic acid biosynthesis, plants and bacteria, octanoyl-ACP => dihydrolipoyl-E2/H (M00881)
- Heme biosynthesis, bacteria, glutamyl-tRNA => coproporphyrin III => heme (M00926)
- Pyridoxal phosphate biosynthesis, R5P + glyceraldehyde-3P + glutamine => pyridoxal-P (M00916)
